Phenylalanine, tyrosine and tryptophan biosynthesis in an organism or community that the file does not name
Subsystem of SRR9206224.asm1 (Gibbons-Lab/2021_microbiome_course_data), a genome-scale metabolic model of an organism or community that the file does not name. It holds 4 reactions and 3 genes.
The model file names no subsystems; reactions are grouped by the subsystem or pathway that their identifiers have in BiGG, VMH, KEGG or MetaCyc, so a group may be only a fragment of its pathway.

1. Anthranilate synthase 2 (ANS2), EC 4.1.3.27
   Chorismate + Ammonium => Anthranilate + H2O + H+ + Pyruvate  (cytosol)
   Genes: k141_25_166 or k141_43_196 or (k141_25_166 and k141_43_196)

2. L-Arogenate hydro-lyase (AROH), EC 4.2.1.51, 4.2.1.91
   L-Arogenate => CO2 + H2O + L-Phenylalanine  (cytosol)
   Genes: k141_24_40

3. Quinate dehydrogenase  NADP (QUIDHy)
   NADP+ + Quinate <=> 3-Dehydroquinate + H+ + NADPH  (cytosol)

4. SKDH_1
   3-Dehydroshikimate + H+ + NADH => NAD+ + Shikimate  (cytosol)

Genes: k141_25_166, k141_43_196, k141_24_40